Cardiolipin Biosynthesis CL(16:0/16:1(9Z)/18:0/22:0) (SMP0011700, PW012558)

Organism: Saccharomyces cerevisiae
Category: Metabolite Pathway / Metabolic

Steps
1. Hydrogen Ion + Glycerone phosphate + NADPH => NADP + Glycerol 3-phosphate
2. (2E)-Hexadecenoyl-CoA + Glycerol 3-phosphate => Coenzyme A + 1-palmitoylglycerol 3-phosphate; catalysed by Glycerol-3-phosphate O-acyltransferase (GPT2, SCT1)
3. Palmityl-CoA + 1-palmitoylglycerol 3-phosphate => Coenzyme A + PA(16:0/16:1(9Z)); catalysed by oleoyl-CoA: lysophosphatidate acyltransferase (LOA1, ALE1, TGL4, SLC1, TGL5)
4. Transport: PA(16:0/16:1(9Z)) [Mitochondrial Outer Membrane] => PA(16:0/16:1(9Z)) [Inner Membrane]; transporter: Ups1/Mdm35p heterodimer (UPS1, MDM35)
5. Transport: PA(16:0/16:1(9Z)) [Endoplasmic Reticulum] => PA(16:0/16:1(9Z)) [Mitochondrial Outer Membrane]; transporter: ERMES COMPLEX (MMM1, MDM12, MDM10, MDM34)
6. PA(16:0/16:1(9Z)) + Cytidine triphosphate + Hydrogen Ion => CDP-DG(16:0/16:1(9Z)) + Pyrophosphate; catalysed by Phosphatidate cytidylyltransferase (CDS1, TAM41); EC 2.7.7.41
7. CDP-DG(16:0/16:1(9Z)) + Glycerol 3-phosphate => PGP(16:0/16:1(9Z)) + Cytidine monophosphate + Hydrogen Ion; catalysed by CDP-diacylglycerol--glycerol-3-phosphate 3-phosphatidyltransferase (PGS1); EC 2.7.8.5
8. PGP(16:0/16:1(9Z)) + Water => PG(16:0/16:1(9Z)) + Phosphate; catalysed by Phosphatidylglycerophosphatase GEP4, mitochondrial (GEP4); EC 3.1.3.27
9. PG(16:0/16:1(9Z)) + CDP-DG(18:0/22:0) => Cytidine monophosphate + CL(16:0/16:1(9Z)/18:0/22:0) + Hydrogen Ion; catalysed by Cardiolipin synthase (CMP-forming) (CRD1); EC 2.7.8.41
10. CL(16:0/16:1(9Z)/18:0/22:0) => CL(16:0/16:1(9Z)/18:0/22:0) (the change is not specified)
11. CL(16:0/16:1(9Z)/18:0/22:0) => 1-MLCL(0:0/16:0/16:0/16:0); catalysed by lipase Cldp1 (CENPK1137D_3078)
12. 1-MLCL(0:0/16:0/16:0/16:0) => 2-MLCL(16:0/16:0/16:0/0:0)
13. 2-MLCL(16:0/16:0/16:0/0:0) => 2-MLCL(16:0/16:0/16:0/0:0) (the change is not specified)
14. 2-MLCL(16:0/16:0/16:0/0:0) => CL(16:0/16:1(9Z)/18:0/22:0); catalysed by transacylase Taz1p (CENPK1137D_1833)

Proteins
Glycerol-3-phosphate O-acyltransferase 2 (GPT2, P36148); Glycerol-3-phosphate O-acyltransferase 1 (SCT1, P32784); acyl-CoA:lyso-phospholipid acyltransferase (ALE1, Q08548); Probable 1-acyl-sn-glycerol-3-phosphate acyltransferase (SLC1, P33333); Lipase 4 (TGL4, P36165); Lysophosphatidic acid:oleoyl-CoA acyltransferase 1 (LOA1, Q06508); Lipase 5 (TGL5, Q12043); CDP-diacylglycerol--glycerol-3-phosphate 3-phosphatidyltransferase (PGS1, P25578); Phosphatidate cytidylyltransferase, mitochondrial (TAM41, P53230); Phosphatidylglycerophosphatase GEP4, mitochondrial (GEP4, P38812); Protein UPS1, mitochondrial (UPS1, Q05776); Mitochondrial distribution and morphology protein 34 (MDM34, P53083); Phosphatidate cytidylyltransferase (CDS1, P38221); Mitochondrial distribution and morphology protein 35 (MDM35, O60200); Maintenance of mitochondrial morphology protein 1 (MMM1, P41800); Mitochondrial distribution and morphology protein 10 (MDM10, P18409); Mitochondrial distribution and morphology protein 12 (MDM12, Q92328); Cardiolipin synthase (CMP-forming) (CRD1, Q07560); lipase Cldp1 (CENPK1137D_3078, N1P9W4); transacylase Taz1p (CENPK1137D_1833, N1NWI7)

Metabolites
(2E)-Hexadecenoyl-CoA; 1-MLCL(0:0/16:0/16:0/16:0); 1-palmitoylglycerol 3-phosphate; 2-MLCL(16:0/16:0/16:0/0:0); CDP-DG(16:0/16:1(9Z)); CDP-DG(18:0/22:0); CL(16:0/16:1(9Z)/18:0/22:0); Coenzyme A; Cytidine monophosphate; Cytidine triphosphate; Glycerol 3-phosphate; Glycerone phosphate; Hydrogen Ion; NADP; NADPH; PA(16:0/16:1(9Z)); PG(16:0/16:1(9Z)); PGP(16:0/16:1(9Z)); Palmityl-CoA; Phosphate; Pyrophosphate; Water

Description
The biosynthesis of cardiolipin (CL) begins in the endoplasmic reticulum. Glycerone phosphate interacts with an NADPH resulting in the release of NADP and glycerol 3-phosphate. Glycerol 3-phosphate reacts with glycerol-3-phosphate O-acyltransferase resulting in the release of 1-acyl-sn-glycerol 3-phosphate (lysophosphatidic acid or LysoPA). The resulting compound reacts with an acyl-CoA via lysophosphatidate acyltransferase, resulting in the release of a phosphatidic acid (PA or 1,2-diacyl-sn-glycerol 3-phosphate). Phosphatidic acid is transported to the mitochondrial outer membrane. Once in, it gets transported into the mitochondrial inner membrane. The phosphatidic acid reacts with cytidine triphosphate through a phosphatidate cytidyltransferase resulting in the release of a CDP-diacylglycerol (CDP-DG). The resulting compound reacts with a glycerol 3-phosphate through a CDP-diacylglycerol-glycerol-3-phosphate 3-phosphatidyltransferase resulting in the release of cytidine monophosphate and phosphatidylglycerophosphate (PGP). PGP reacts with phosphatidylglycerophosphatase GEP4 resulting in the release of phosphatidylglycerol (PG). PG reacts with a CDP-DG through a cardiolipin synthase resulting in the release of CL and cytidine monophosphate. Cardiolipin remodelling begins with the removal of an acyl chain to form 1-monolysocardiolipin (1-MLCL) via the lipase Cld1p. This is followed by the enzyme Taz1p transferring an acyl chain from a phospholipid (e.g. phosphatidylcholine) to reform cardiolipin.

References
PMID 24184646, PMID 8196651, PMID 7961476, PMID 15210723, PMID 7476212, PMID 8789261, PMID 9169874, PMID 11544256, PMID 8196765, PMID 24374639, PMID 7608137, PMID 1332308, PMID 8972579